Organism: Mus musculus
Category: Metabolic

Steps
1. NADH + Dihydroxyacetone phosphate + Hydrogen Ion => NAD + Glycerol 3-phosphate; catalysed by Glycerol-3-phosphate dehydrogenase [NAD(+)], cytoplasmic (Gpd1)
2. Decanoyl-CoA + Glycerol 3-phosphate => Coenzyme A + LPA(10:0/0:0); catalysed by Glycerol-3-phosphate acyltransferase 1, mitochondrial (Gpam)
3. Transport: LPA(10:0/0:0) [Mitochondrial Outer Membrane] => LPA(10:0/0:0) [Endoplasmic Reticulum Membrane]
4. LPA(10:0/0:0) + Pentadecanoyl-CoA => Coenzyme A + PA(10:0/15:0); catalysed by 1-acyl-sn-glycerol-3-phosphate acyltransferase beta (Agpat2)
5. PA(10:0/15:0) + Water => DG(10:0/15:0/0:0) + Phosphate; catalysed by Phosphatidate phosphatase LPIN1 (Lpin1)
6. Anteisotridecanoyl-CoA + DG(10:0/15:0/0:0) => Coenzyme A + TG(10:0/15:0/a-13:0); catalysed by Diacylglycerol O-acyltransferase 1 (Dgat1)

Linked pathways
Glycolysis via Dihydroxyacetone phosphate

Proteins
Diacylglycerol O-acyltransferase 1 (Dgat1, Q9Z2A7); Glycerol-3-phosphate acyltransferase 1, mitochondrial (Gpam, Q61586); Phosphatidate phosphatase LPIN1 (Lpin1, Q91ZP3); 1-acyl-sn-glycerol-3-phosphate acyltransferase beta (Agpat2, Q8K3K7); Glycerol-3-phosphate dehydrogenase [NAD(+)], cytoplasmic (Gpd1, P13707)

Metabolites
Anteisotridecanoyl-CoA; Coenzyme A; DG(10:0/15:0/0:0); Decanoyl-CoA; Dihydroxyacetone phosphate; Glycerol 3-phosphate; Hydrogen Ion; LPA(10:0/0:0); NAD; NADH; PA(10:0/15:0); Pentadecanoyl-CoA; Phosphate; TG(10:0/15:0/a-13:0); Water

Summary
A triglyceride (TG, triacylglycerol, TAG, or triacylglyceride) is an ester derived from glycerol and three fatty acids. Triglycerides are the main constituents of body fat in humans and other animals, as well as vegetable fat. They are also present in the blood to enable the bidirectional transference of adipose fat and blood glucose from the liver, and are a major component of human skin oils (Wikipedia). De novo biosynthesis of triglycerides is also known as the phosphatidic acid pathway, and it is mainly associated with the liver and adipose tissue. All membrane-localized enzymes are coloured dark green in the image. First, dihydroxyacetone phosphate (or glycerone phosphate) from glycolysis is used by the cytosolic enzyme glycerol-3-phosphate dehydrogenase [NAD(+)] to synthesize sn-glycerol 3-phosphate. Second, the mitochondrial outer membrane enzyme glycerol-3-phosphate acyltransferase esterifies an acyl-group to the sn-1 position of sn-glycerol 3-phosphate to form 1-acyl-sn-glycerol 3-phosphate (lysophosphatidic acid or LPA). The next three steps are localized to the endoplasmic reticulum membrane. The enzyme 1-acyl-sn-glycerol-3-phosphate acyltransferase converts LPA into phosphatidic acid (1,2-diacyl-sn-glycerol 3-phosphate) by esterifying an acyl-group to the sn-2 position of the glycerol backbone. Next, magnesium-dependent phosphatidate phosphatase catalyzes the conversion of phosphatidic acid into diacylglycerol. Last, the enzyme diacylglycerol O-acyltransferase synthesizes triacylglycerol from diacylglycerol and a fatty acyl-CoA.

Pathway: De Novo Triacylglycerol Biosynthesis TG(10:0/15:0/a-13:0) (SMP0101308, PW102348)